erythritol biosynthesis II in Isoalcanivorax pacificus
Subsystem of Alcanivorax-pacificus (paromita98/RECONSTRUCTION-OF-GENOME-SCALE-METABOLIC-MODEL), a genome-scale metabolic model of Isoalcanivorax pacificus. It holds 4 reactions and 1 gene.

1. Ethanol:NADP+ oxidoreductase (rxn00536_c0), EC 1.1.1.2
   NADP + Ethanol <-> H+ + NADPH + Acetaldehyde  (cytosol)
   Genes: NZ_CP004387_1_2061298_2062341

2. Glycerol:NADP+ oxidoreductase (rxn00765_c0), EC 1.1.1.2
   NADP + Glycerol <-> H+ + NADPH + D-Glyceraldehyde  (cytosol)
   Genes: NZ_CP004387_1_2061298_2062341

3. indole-3-ethanol:NADP+ oxidoreductase (rxn01939_c0), EC 1.1.1.2
   NADP + Tryptophol <-> H+ + NADPH + Indoleacetaldehyde  (cytosol)
   Genes: NZ_CP004387_1_2061298_2062341

4. 6-Hydroxyhexanoate:NADP+ oxidoreductase (rxn03546_c0), EC 1.1.1.2
   NADP + 6-Hydroxyhexanoate <-> H+ + NADPH + 6-Oxohexanoate  (cytosol)
   Genes: NZ_CP004387_1_2061298_2062341